AGORA2 Escherichia coli KTE190: Folate metabolism
Organism: Escherichia coli KTE190
29 reactions and 33 genes.

reaction | equation | compartment | EC | gene rule | PMID
ADCS: 4-amino-4-deoxychorismate synthase | chorismate + L-glutamine -> 4-amino-4-deoxychorismate + L-glutamate | cytosol | 2.6.1.85 | 1181736.3.2329_22.peg or 1181736.3.3989_21.peg | -
ADCL: 4-aminobenzoate synthase | 4-amino-4-deoxychorismate -> 4-Aminobenzoate + H+ + Pyruvate | cytosol | 4.1.3.38 | 1181736.3.1579.peg | -
DHPS: dihydropteroate synthase | 2-Amino-4-hydroxy-6-hydroxymethyl-7,8-dihydropteridine + 4-Aminobenzoate -> Dihydropteroate + H2O | cytosol | 2.5.1.15 | (A13Q_RS05095 or WP_000764731.1) or WP_000445212.1 | -
DHFS: dihydrofolate synthase | ATP + Dihydropteroate + L-glutamate -> ADP + 7,8-Dihydrofolate + H+ + phosphate | cytosol | 6.3.2.12 | 1181736.3.2880_11_19.peg | -
DHFOR2: dihydrofolate reductase | 7,8-Dihydrofolate + NADP+ <-> Folate + NADPH | cytosol | 1.5.1.3 | A13Q_RS13215 or (WP_000624375.1 or A13Q_RS0123525) | -
DHFR: Dihydrofolate Reductase | 7,8-Dihydrofolate + H+ + NADPH <-> NADP+ + 5,6,7,8-Tetrahydrofolate | cytosol | 1.5.1.3 | 1181736.3.3194_12.peg or 1181736.3.492_12.peg | -
5MTHFGLUNFT: 5-Formyltetrahydrofolate:L-glutamate N-formiminotransferase | 5-formyltetrahydrofolate(2-) + L-glutamate <-> H+ + N-Formyl-L-glutamate + 5,6,7,8-Tetrahydrofolate | cytosol | - | WP_000004443.1 or A13Q_RS04615 | -
FPGS_tm: TetrahydrofolateL-glutamate gamma-ligase (ADP-forming) | ATP + L-glutamate + 5,6,7,8-Tetrahydrofolate -> ADP + H+ + phosphate + Tetrahydrofolyl-[Glu](2) | cytosol | 6.3.2.17 | 1181736.3.2880_11_19.peg | -
GLUFORT: Glutamate formiminotransferase (EC 2.1.2.5) @ Glutamate formyltransferase | 5-Formiminotetrahydrofolate + L-glutamate <-> N-Formimidoyl-L-glutamate + H+ + 5,6,7,8-Tetrahydrofolate | cytosol | 2.1.2.5 | A13Q_RS04615 or WP_000004443.1 | -
GLYCL: Glycine Cleavage System | Glycine + NAD+ + 5,6,7,8-Tetrahydrofolate -> CO2 + 5,10-Methylenetetrahydrofolate + NADH + Ammonium | cytosol | 2.1.2.10 | A13Q_RS08755 or WP_001028614.1 | -
METFR: methylenetetrahydrofolate reductase NADPH2 | 5-Methyltetrahydrofolate + NADP+ <-> 2 H+ + 5,10-Methylenetetrahydrofolate + NADPH | cytosol | 1.5.1.20 | A13Q_RS01195 or WP_000007512.1 | -
MTHFD: Methylenetetrahydrofolate Dehydrogenase (NADP) | 5,10-Methylenetetrahydrofolate + NADP+ <-> 5,10-Methenyltetrahydrofolate + NADPH | cytosol | 1.5.1.5 | A13Q_RS18720 and A13Q_RS18720 | -
FOMETR: aminomethyltransferase | 5-formyltetrahydrofolate(2-) + H+ <-> H2O + 5,10-Methenyltetrahydrofolate | cytosol | - | A13Q_RS08755 or WP_001028614.1 | -
MTHFC: Methenyltetrahydrofolate Cyclohydrolase | H2O + 5,10-Methenyltetrahydrofolate <-> 10-Formyltetrahydrofolate + H+ | cytosol | 3.5.4.9 | A13Q_RS18720 and A13Q_RS18720 | -
FPGS7: Folylpolyglutamate Synthetase (10Fthf) | 10-Formyltetrahydrofolate + ATP + 4 L-glutamate -> 10-formyltetrahydrofolate-[Glu](5) + ADP + 3 H2O + H+ + phosphate | cytosol | 6.3.2.17 | A13Q_RS09535 and A13Q_RS09535 | -
FTHFD: formyltetrahydrofolate deformylase | 10-Formyltetrahydrofolate + H2O -> Formate + H+ + 5,6,7,8-Tetrahydrofolate | cytosol | 3.5.1.10 | WP_000555849.1 or A13Q_RS14915 | -
THFHL: rxn03005 | N2-Formyl-N1-(5-phospho-D-ribosyl)glycinamide + 2 H+ + 5,6,7,8-Tetrahydrofolate <-> N1-(5-Phospho-D-ribosyl)glycinamide + H2O + 5,10-Methenyltetrahydrofolate | cytosol | - | A13Q_RS08755 or WP_001028614.1 | -
FOLD3: dihydropteroate synthase | 2-Amino-4-hydroxy-6-hydroxymethyl-7,8-dihydropteridine diphosphate + 4-Aminobenzoate -> Dihydropteroate + Diphosphate | cytosol | 2.5.1.15 | 1181736.3.3832.peg | -
AKP1: alkaline phosphatase (Dihydroneopterin) | 7,8-dihydroneopterin 3-triphosphate(4-) + 3 H2O -> Dihydroneopterin + 2 H+ + 3 phosphate | cytosol | 3.1.3.1 | WP_000814390.1 or A13Q_RS19450 | -
DHNPA: dihydroneopterin aldolase | Dihydroneopterin -> 2-Amino-4-hydroxy-6-hydroxymethyl-7,8-dihydropteridine + glycolaldehyde | cytosol | 4.1.2.25 | 1181736.3.3711_7.peg | -
HPPK: 2-amino-4-hydroxy-6-hydroxymethyldihydropteridine diphosphokinase | 2-Amino-4-hydroxy-6-hydroxymethyl-7,8-dihydropteridine + ATP -> 2-Amino-4-hydroxy-6-hydroxymethyl-7,8-dihydropteridine diphosphate + AMP + H+ | cytosol | 2.7.6.3 | 1181736.3.586.peg | -
DAPMDH: Meso-diaminopimelate D-dehydrogenase | meso-2,6-Diaminoheptanedioate + H2O + NADP+ <-> H+ + L-2-Amino-6-oxopimelate + NADPH + Ammonium | cytosol | 1.4.1.16 | 1181736.3.3392.peg | -
DNTPPA: Dihydroneopterin triphosphate pyrophosphatase | 7,8-dihydroneopterin 3-triphosphate(4-) + H2O -> Dihydroneopterin monophosphate + H+ + Diphosphate | cytosol | 3.6.1.- | - | -
DNMPPA: Dihydroneopterin monophosphate dephosphorylase | Dihydroneopterin monophosphate + H2O -> Dihydroneopterin + phosphate | cytosol | 3.6.1.- | - | -
FTHFCL: 5-Formethyltetrahydrofolate Cyclo-Ligase | 5-formyltetrahydrofolate(2-) + ATP -> ADP + 5,10-Methenyltetrahydrofolate + phosphate | cytosol | 6.3.3.2 | A13Q_RS06695 or WP_000192751.1 | -
r0120: GTP 7, 8-8, 9-Dihydrolase | GTP + H2O -> Formamidopyrimidine nucleoside triphosphate | cytosol | 3.5.4.16 | A13Q_RS10335 or (WP_001065715.1 or A13Q_RS02565) | -
r0775: Formamidopyrimidine Nucleoside Triphosphate 7, 8-8, 9-Dihydrolase | Formamidopyrimidine nucleoside triphosphate + H2O -> 2,5-Diaminopyrimidine nucleoside triphosphate + Formate + H+ | cytosol | 3.5.4.16 | A13Q_RS10335 or (WP_001065715.1 or A13Q_RS02565) | -
r0777: GTP 7, 8-8, 9-Dihydrolase | 2,5-Diaminopyrimidine nucleoside triphosphate -> 2,5-Diamino-6-(5-triphosphoryl-3,4-trihydroxy-2-oxopentyl)- amino-4-oxopyrimidine | cytosol | 3.5.4.16 | A13Q_RS10335 or (WP_001065715.1 or A13Q_RS02565) | -
r0708: 2-Amino-4-Hydroxy-6- (Erythro-1, 2, 3-Trihydroxypropyl) Dihydropteridine Triphosphate 7, 8-8, 9-Dihydrolase | 7,8-dihydroneopterin 3-triphosphate(4-) + H2O -> 2,5-Diamino-6-(5-triphosphoryl-3,4-trihydroxy-2-oxopentyl)- amino-4-oxopyrimidine | cytosol | 3.5.4.16 | A13Q_RS10335 or (A13Q_RS02565 or WP_001065715.1) | -